Acetoin, butanediol metabolism in an organism or community that the file does not name
Subsystem of AAA041L13Balanced (celawson87/reverseEcology), a genome-scale metabolic model of an organism or community that the file does not name. It holds 3 reactions and 2 genes.

- NAD + BDOH <-> H+ + NADH + ACTN in the cytoplasm. R-Butane-2 3-diol NAD oxidoreductase (EC 1.1.1.4), encoded by kb|g.236169.CDS.930.
- CDP-glucose -> H2O + CDP-4-dehydro-6-deoxy-D-glucose in the cytoplasm. CDPglucose 4,6-hydro-lyase (EC 4.2.1.45), encoded by kb|g.236169.CDS.532.
- NAD + (S,S)-2,3-Butanediol <-> H+ + NADH + (S)-Acetoin in the cytoplasm. (S,S)-Butane-2,3-diol:NAD+ oxidoreductase (EC 1.1.1.76), encoded by kb|g.236169.CDS.930.